Organism: Saccharomyces cerevisiae
Category: Metabolite Pathway / Metabolic

## Summary
The biosynthesis of cardiolipin (CL) begins in the endoplasmic reticulum. Glycerone phosphate interacts with an NADPH resulting in the release of NADP and glycerol 3-phosphate. Glycerol 3-phosphate reacts with glycerol-3-phosphate O-acyltransferase resulting in the release of 1-acyl-sn-glycerol 3-phosphate (lysophosphatidic acid or LysoPA). The resulting compound reacts with an acyl-CoA via lysophosphatidate acyltransferase, resulting in the release of a phosphatidic acid (PA or 1,2-diacyl-sn-glycerol 3-phosphate). Phosphatidic acid is transported to the mitochondrial outer membrane. Once in, it gets transported into the mitochondrial inner membrane. The phosphatidic acid reacts with cytidine triphosphate through a phosphatidate cytidyltransferase resulting in the release of a CDP-diacylglycerol (CDP-DG). The resulting compound reacts with a glycerol 3-phosphate through a CDP-diacylglycerol-glycerol-3-phosphate 3-phosphatidyltransferase resulting in the release of cytidine monophosphate and phosphatidylglycerophosphate (PGP). PGP reacts with phosphatidylglycerophosphatase GEP4 resulting in the release of phosphatidylglycerol (PG). PG reacts with a CDP-DG through a cardiolipin synthase resulting in the release of CL and cytidine monophosphate. Cardiolipin remodelling begins with the removal of an acyl chain to form 1-monolysocardiolipin (1-MLCL) via the lipase Cld1p. This is followed by the enzyme Taz1p transferring an acyl chain from a phospholipid (e.g. phosphatidylcholine) to reform cardiolipin.

## Reactions and transport
1. Hydrogen Ion + Glycerone phosphate + NADPH => NADP + Glycerol 3-phosphate
2. (2E)-Hexadecenoyl-CoA + Glycerol 3-phosphate => Coenzyme A + 1-palmitoylglycerol 3-phosphate; enzyme: Glycerol-3-phosphate O-acyltransferase (GPT2, SCT1)
3. Palmityl-CoA + 1-palmitoylglycerol 3-phosphate => Coenzyme A + PA(10:0/14:1(9Z)); enzyme: oleoyl-CoA: lysophosphatidate acyltransferase (LOA1, ALE1, TGL4, SLC1, TGL5)
4. Transport: PA(10:0/14:1(9Z)) [Endoplasmic Reticulum] => PA(10:0/14:1(9Z)) [Mitochondrial Outer Membrane]; transporter: ERMES COMPLEX (MMM1, MDM12, MDM10, MDM34)
5. Transport: PA(10:0/14:1(9Z)) [Mitochondrial Outer Membrane] => PA(10:0/14:1(9Z)) [Inner Membrane]; transporter: Ups1/Mdm35p heterodimer (UPS1, MDM35)
6. Cytidine triphosphate + PA(10:0/14:1(9Z)) + Hydrogen Ion => CDP-DG(10:0/14:1(9Z)) + Pyrophosphate; enzyme: Phosphatidate cytidylyltransferase (CDS1, TAM41); EC 2.7.7.41
7. CDP-DG(10:0/14:1(9Z)) + Glycerol 3-phosphate => Cytidine monophosphate + PGP(16:0/16:0) + Hydrogen Ion; enzyme: CDP-diacylglycerol--glycerol-3-phosphate 3-phosphatidyltransferase (PGS1); EC 2.7.8.5
8. Water + PGP(16:0/16:0) => PG(16:0/16:0) + Phosphate; enzyme: Phosphatidylglycerophosphatase GEP4, mitochondrial (GEP4); EC 3.1.3.27
9. CDP-DG(24:1(9Z)/24:1(9Z)) + PG(16:0/16:0) => Cytidine monophosphate + Hydrogen Ion + CL(10:0/14:1(9Z)/24:1(9Z)/24:1(9Z)); enzyme: Cardiolipin synthase (CMP-forming) (CRD1); EC 2.7.8.41
10. CL(10:0/14:1(9Z)/24:1(9Z)/24:1(9Z)) => CL(10:0/14:1(9Z)/24:1(9Z)/24:1(9Z)) (the change is not specified)
11. CL(10:0/14:1(9Z)/24:1(9Z)/24:1(9Z)) => 1-MLCL(0:0/16:0/16:0/16:0); enzyme: lipase Cldp1 (CENPK1137D_3078)
12. 1-MLCL(0:0/16:0/16:0/16:0) => 2-MLCL(16:0/16:0/16:0/0:0)
13. 2-MLCL(16:0/16:0/16:0/0:0) => 2-MLCL(16:0/16:0/16:0/0:0) (the change is not specified)
14. 2-MLCL(16:0/16:0/16:0/0:0) => CL(10:0/14:1(9Z)/24:1(9Z)/24:1(9Z)); enzyme: transacylase Taz1p (CENPK1137D_1833)

## Proteins
Glycerol-3-phosphate O-acyltransferase 2 (GPT2, P36148); Glycerol-3-phosphate O-acyltransferase 1 (SCT1, P32784); acyl-CoA:lyso-phospholipid acyltransferase (ALE1, Q08548); Probable 1-acyl-sn-glycerol-3-phosphate acyltransferase (SLC1, P33333); Lipase 4 (TGL4, P36165); Lysophosphatidic acid:oleoyl-CoA acyltransferase 1 (LOA1, Q06508); Lipase 5 (TGL5, Q12043); CDP-diacylglycerol--glycerol-3-phosphate 3-phosphatidyltransferase (PGS1, P25578); Phosphatidate cytidylyltransferase, mitochondrial (TAM41, P53230); Phosphatidylglycerophosphatase GEP4, mitochondrial (GEP4, P38812); Protein UPS1, mitochondrial (UPS1, Q05776); Mitochondrial distribution and morphology protein 34 (MDM34, P53083); Phosphatidate cytidylyltransferase (CDS1, P38221); Mitochondrial distribution and morphology protein 35 (MDM35, O60200); Maintenance of mitochondrial morphology protein 1 (MMM1, P41800); Mitochondrial distribution and morphology protein 10 (MDM10, P18409); Mitochondrial distribution and morphology protein 12 (MDM12, Q92328); Cardiolipin synthase (CMP-forming) (CRD1, Q07560); lipase Cldp1 (CENPK1137D_3078, N1P9W4); transacylase Taz1p (CENPK1137D_1833, N1NWI7)

## Metabolites
(2E)-Hexadecenoyl-CoA; 1-MLCL(0:0/16:0/16:0/16:0); 1-palmitoylglycerol 3-phosphate; 2-MLCL(16:0/16:0/16:0/0:0); CDP-DG(10:0/14:1(9Z)); CDP-DG(24:1(9Z)/24:1(9Z)); CL(10:0/14:1(9Z)/24:1(9Z)/24:1(9Z)); Coenzyme A; Cytidine monophosphate; Cytidine triphosphate; Glycerol 3-phosphate; Glycerone phosphate; Hydrogen Ion; NADP; NADPH; PA(10:0/14:1(9Z)); PG(16:0/16:0); PGP(16:0/16:0); Palmityl-CoA; Phosphate; Pyrophosphate; Water

## References
PMID 8196651, PMID 7961476, PMID 15210723, PMID 7476212, PMID 8789261, PMID 9169874, PMID 11544256, PMID 8196765, PMID 24374639, PMID 7608137, PMID 1332308, PMID 8972579, PMID 8203164

Pathway: Cardiolipin Biosynthesis CL(10:0/14:1(9Z)/24:1(9Z)/24:1(9Z)) (SMP0003954, PW004752)